One subsystem of AGORA2 Staphylococcus epidermidis VCU028, a genome-scale metabolic model of Staphylococcus epidermidis VCU028, version 2.01: 3 reactions and 7 genes.

- 2 proton + 2 superoxide → Hydrogen peroxide + O2 in the cytosol. Superoxide Dismutase (EC 1.15.1.1), encoded by SEVCU028_RS10135 or SEVCU028_RS10135.
- Hydrogen peroxide + Reduced thioredoxin → 2 Water + Oxidized thioredoxin in the cytosol. hydrogen peroxide reductase (thioredoxin) (EC 1.11.1.7), encoded by SEVCU028_RS08435 or SEVCU028_RS04065 or SEVCU028_RS08455 or SEVCU028_RS06620.
- 2 Hydrogen peroxide → 2 Water + O2 in the cytosol. Hydrogen-Peroxide:Hydrogen-Peroxide Oxidoreductase Ec:1.11.1.6, encoded by (SEVCU028_RS06095 or WP_002439632.1) or (WP_002439632.1 or SEVCU028_RS06095).

Genes: SEVCU028_RS10135, SEVCU028_RS08435, SEVCU028_RS04065, SEVCU028_RS08455, SEVCU028_RS06620, SEVCU028_RS06095, WP_002439632.1

Subsystem: ROS detoxification